MEint283_SEED_model (celawson87/reverseEcology): Glycerophospholipid metabolism
Organism: an organism or community that the file does not name
4 reactions and 2 genes.
The model file names no subsystems; reactions are grouped by the subsystem or pathway that their identifiers have in BiGG, VMH, KEGG or MetaCyc, so a group may be only a fragment of its pathway.

- H2O + Glycerophosphoethanolamine -> Aminoethanol + Glycerol-3-phosphate in the cytosol_0. sn-Glycero-3-phosphoethanolamine glycerophosphohydrolase (EC 3.1.4.2), encoded by kb|g.261688.CDS.314.
- NADP + Glycerol-3-phosphate <-> H+ + Glycerone-phosphate + NADPH in the cytosol_0. sn-Glycerol-3-phosphate:NADP+ 2-oxidoreductase (EC 1.1.1.261), encoded by kb|g.261688.CDS.233.
- Glycerol-3-phosphate + NAD <-> H+ + NADH + Glycerone-phosphate in the cytosol_0. sn-Glycerol-3-phosphate:NAD+ 2-oxidoreductase (EC 1.1.1.8), encoded by kb|g.261688.CDS.233.
- Glycerophosphocholine + H2O -> Glycerol-3-phosphate + Choline in the cytosol_0. sn-Glycero-3-phosphocholine glycerophosphohydrolase (EC 3.1.4.2), encoded by kb|g.261688.CDS.314.

Genes: kb|g.261688.CDS.314, kb|g.261688.CDS.233